modelPP_Hemoglobin (edkerk/pcSecYeastSpecies): Reactions with no subsystem (part 38 of 115)
Organism: Komagataella phaffii GS115
18080 reactions and 849 genes.

7771. PAS_chr4_0960 Misfolding
   PAS_chr4_0960_folding => PAS_chr4_0960_misfolding  (mitochondrion)

7772. PAS_chr4_0960 Misfolding
   PAS_chr4_0960_misfolding => PAS_chr4_0960_subunit  (mitochondrion)

7773. PAS_chr4_0994_degradation_misfolding_c
   PAS_chr4_0994_misfolding => PAS_chr4_0994_subunit  (cytoplasm)

7774. r_PAS_chr4_0994_subunit_degradation
   720 H2O + 720 ATP + PAS_chr4_0994_subunit => 720 H+ + 720 Phosphate + 19 L-Glutamine + 42 L-Glutamate + 720 ADP + 13 L-Methionine + 44 L-Serine + 29 L-Alanine + 33 L-Aspartate + 43 Glycine + 21 L-Asparagine + 28 L-Arginine + 6 L-Tryptophan + 15 L-Phenylalanine + 30 L-Lysine + 17 L-Tyrosine + 28 L-Threonine + 9 L-Cysteine + 59 L-Leucine + 20 L-Histidine + 44 L-Valine + 21 L-Proline + 34 L-Isoleucine  (cytoplasm)

7775. PAS chr4 0994 M8 GLNG Golgi N linked glycosylation I sec Och1p complex
   2 GDP-D-mannose + PAS_chr4_0994_M8 => 2 GDP + PAS_chr4_0994_M8_GNG_G1  (Golgi)

7776. PAS chr4 0994 M8 GLNG Golgi N linked glycosylation II sec MPOLI complex
   3.6 GDP-D-mannose + PAS_chr4_0994_M8_GNG_G1 => 3.6 GDP + PAS_chr4_0994_M8_GNG_G2  (Golgi)

7777. PAS chr4 0994 M8 GLNG Golgi N linked glycosylation III sec MPoLII complex
   12 GDP-D-mannose + PAS_chr4_0994_M8_GNG_G2 => 12 GDP + PAS_chr4_0994_M8_GNG_G3  (Golgi)

7778. PAS chr4 0994 M8 GLNG Golgi N linked glycosylation II sec Mnn2pA complex
   0.4 GDP-D-mannose + PAS_chr4_0994_M8_GNG_G3 => 0.4 GDP + PAS_chr4_0994_M8_GNG_G4  (Golgi)

7779. PAS_chr4_0994_M8_GNG_G4 Mature
   PAS_chr4_0994_M8_GNG_G4 => PAS_chr4_0994_M8_GNG_G4_mature  (Golgi)

7780. PAS chr4 0994 M8 GLNG Golgi N linked glycosylation II sec Mnn2pB complex
   0.4 GDP-D-mannose + PAS_chr4_0994_M8_GNG_G3 => 0.4 GDP + PAS_chr4_0994_M8_GNG_G4  (Golgi)

7781. PAS chr4 0994 M8 GLNG Golgi N linked glycosylation II sec Mnn2pC complex
   0.4 GDP-D-mannose + PAS_chr4_0994_M8_GNG_G3 => 0.4 GDP + PAS_chr4_0994_M8_GNG_G4  (Golgi)

7782. r_PAS_FragB_0009_subunit_degradation
   227 H2O + 227 ATP + PAS_FragB_0009_subunit => 227 H+ + 227 Phosphate + 4 L-Glutamine + 13 L-Glutamate + 227 ADP + 3 L-Methionine + 16 L-Serine + 20 L-Alanine + 14 L-Aspartate + 10 Glycine + 6 L-Asparagine + 7 L-Arginine + 2 L-Tryptophan + 7 L-Phenylalanine + 6 L-Lysine + 4 L-Tyrosine + 9 L-Threonine + 16 L-Leucine + 2 L-Histidine + 17 L-Valine + 11 L-Proline + 9 L-Isoleucine  (cytoplasm)

7783. r_PAS_FragB_0019_subunit_degradation
   529 H2O + 529 ATP + PAS_FragB_0019_subunit => 529 H+ + 529 Phosphate + 13 L-Glutamine + 34 L-Glutamate + 529 ADP + 10 L-Methionine + 19 L-Serine + 29 L-Alanine + 29 L-Aspartate + 24 Glycine + 11 L-Asparagine + 25 L-Arginine + 6 L-Tryptophan + 16 L-Phenylalanine + 37 L-Lysine + 15 L-Tyrosine + 19 L-Threonine + 6 L-Cysteine + 40 L-Leucine + 8 L-Histidine + 26 L-Valine + 18 L-Proline + 23 L-Isoleucine  (cytoplasm)

7784. r_PAS_FragB_0040_SP_degradation
   27 H2O + 27 ATP + PAS_FragB_0040_sp => 27 H+ + 27 Phosphate + 2 L-Glutamate + 27 ADP + L-Methionine + L-Serine + L-Asparagine + 2 L-Tyrosine + 7 L-Threonine + 3 L-Leucine + L-Valine + L-Proline + 2 L-Isoleucine  (cytoplasm)

7785. r_PAS_FragB_0042_subunit_degradation
   208 H2O + 208 ATP + PAS_FragB_0042_subunit => 208 H+ + 208 Phosphate + 4 L-Glutamine + 10 L-Glutamate + 208 ADP + 7 L-Methionine + 7 L-Serine + 9 L-Alanine + 14 L-Aspartate + 12 Glycine + 7 L-Asparagine + 8 L-Arginine + 9 L-Phenylalanine + 9 L-Lysine + 3 L-Tyrosine + 9 L-Threonine + 5 L-Cysteine + 16 L-Leucine + 6 L-Histidine + 7 L-Valine + 10 L-Proline + 9 L-Isoleucine  (cytoplasm)

7786. r_PAS_FragB_0053_subunit_degradation
   1320 H2O + 1320 ATP + PAS_FragB_0053_subunit => 1320 H+ + 1320 Phosphate + 31 L-Glutamine + 61 L-Glutamate + 1320 ADP + 23 L-Methionine + 87 L-Serine + 81 L-Alanine + 51 L-Aspartate + 65 Glycine + 46 L-Asparagine + 40 L-Arginine + 6 L-Tryptophan + 40 L-Phenylalanine + 60 L-Lysine + 34 L-Tyrosine + 69 L-Threonine + 10 L-Cysteine + 103 L-Leucine + 28 L-Histidine + 62 L-Valine + 52 L-Proline + 68 L-Isoleucine  (cytoplasm)

7787. r_PAS_c034_0025_SP_degradation
   27 H2O + 27 ATP + PAS_c034_0025_sp => 27 H+ + 27 Phosphate + L-Glutamine + L-Glutamate + 27 ADP + L-Methionine + 2 L-Serine + L-Aspartate + 3 Glycine + L-Tryptophan + L-Phenylalanine + L-Lysine + 2 L-Tyrosine + L-Leucine + L-Histidine + 2 L-Valine + 2 L-Proline + L-Isoleucine  (cytoplasm)

7788. r_PAS_c034_0037_SP_degradation
   27 H2O + 27 ATP + PAS_c034_0037_sp => 27 H+ + 27 Phosphate + 2 L-Glutamine + 27 ADP + L-Methionine + 3 L-Serine + L-Alanine + L-Asparagine + L-Arginine + L-Tryptophan + 2 L-Phenylalanine + 2 L-Lysine + L-Tyrosine + L-Cysteine + 2 L-Leucine + 3 L-Isoleucine  (cytoplasm)

7789. r_PAS_c121_0002_SP_degradation
   27 H2O + 27 ATP + PAS_c121_0002_sp => 27 H+ + 27 Phosphate + L-Glutamate + 27 ADP + L-Methionine + 2 L-Alanine + 2 L-Aspartate + 3 Glycine + L-Asparagine + L-Arginine + L-Phenylalanine + 2 L-Leucine + L-Histidine + 3 L-Valine + L-Proline + 2 L-Isoleucine  (cytoplasm)

7790. r_PAS_chr1-1_0009_SP_degradation
   24 H2O + 24 ATP + PAS_chr1-1_0009_sp => 24 H+ + 24 Phosphate + L-Glutamine + 24 ADP + 2 L-Methionine + L-Serine + 2 L-Alanine + Glycine + L-Asparagine + L-Arginine + L-Tryptophan + L-Phenylalanine + 5 L-Leucine + 3 L-Isoleucine  (cytoplasm)

7791. r_PAS_chr1-1_0013_SP_degradation
   27 H2O + 27 ATP + PAS_chr1-1_0013_sp => 27 H+ + 27 Phosphate + 3 L-Glutamate + 27 ADP + L-Methionine + L-Serine + L-Alanine + 2 Glycine + L-Asparagine + 3 L-Arginine + L-Tyrosine + 4 L-Valine + 4 L-Isoleucine  (cytoplasm)

7792. r_PAS_chr1-1_0028_SP_degradation
   27 H2O + 27 ATP + PAS_chr1-1_0028_sp => 27 H+ + 27 Phosphate + L-Glutamine + 27 ADP + 2 L-Methionine + L-Serine + L-Alanine + L-Asparagine + 3 L-Arginine + L-Lysine + 2 L-Tyrosine + L-Threonine + 2 L-Leucine + L-Histidine + L-Valine + L-Proline + 3 L-Isoleucine  (cytoplasm)

7793. r_PAS_chr1-1_0044_SP_degradation
   27 H2O + 27 ATP + PAS_chr1-1_0044_sp => 27 H+ + 27 Phosphate + 27 ADP + L-Methionine + 2 L-Serine + 2 L-Alanine + Glycine + L-Tryptophan + L-Phenylalanine + L-Lysine + L-Tyrosine + 6 L-Leucine + 2 L-Valine + 3 L-Isoleucine  (cytoplasm)

7794. r_PAS_chr1-1_0047_subunit_degradation
   702 H2O + 702 ATP + PAS_chr1-1_0047_subunit => 702 H+ + 702 Phosphate + 20 L-Glutamine + 47 L-Glutamate + 702 ADP + 11 L-Methionine + 39 L-Serine + 27 L-Alanine + 22 L-Aspartate + 24 Glycine + 29 L-Asparagine + 27 L-Arginine + 3 L-Tryptophan + 33 L-Phenylalanine + 40 L-Lysine + 18 L-Tyrosine + 35 L-Threonine + 3 L-Cysteine + 54 L-Leucine + 13 L-Histidine + 29 L-Valine + 27 L-Proline + 40 L-Isoleucine  (cytoplasm)

7795. r_PAS_chr1-1_0050_subunit_degradation
   614 H2O + 614 ATP + PAS_chr1-1_0050_subunit => 614 H+ + 614 Phosphate + 13 L-Glutamine + 36 L-Glutamate + 614 ADP + 7 L-Methionine + 44 L-Serine + 56 L-Alanine + 21 L-Aspartate + 28 Glycine + 16 L-Asparagine + 17 L-Arginine + 3 L-Tryptophan + 14 L-Phenylalanine + 39 L-Lysine + 9 L-Tyrosine + 30 L-Threonine + L-Cysteine + 35 L-Leucine + 4 L-Histidine + 32 L-Valine + 35 L-Proline + 34 L-Isoleucine  (cytoplasm)

7796. r_PAS_chr1-1_0063_SP_degradation
   27 H2O + 27 ATP + PAS_chr1-1_0063_sp => 27 H+ + 27 Phosphate + 2 L-Glutamine + L-Glutamate + 27 ADP + L-Methionine + 4 L-Serine + L-Aspartate + 3 Glycine + L-Asparagine + L-Arginine + L-Tyrosine + L-Leucine + 3 L-Valine + 2 L-Isoleucine  (cytoplasm)

7797. r_PAS_chr1-1_0069_SP_degradation
   27 H2O + 27 ATP + PAS_chr1-1_0069_sp => 27 H+ + 27 Phosphate + L-Glutamine + L-Glutamate + 27 ADP + L-Methionine + 2 L-Serine + 3 L-Aspartate + L-Arginine + 2 L-Phenylalanine + 5 L-Leucine + L-Histidine + L-Valine + 2 L-Proline + L-Isoleucine  (cytoplasm)

7798. r_PAS_chr1-1_0081_SP_degradation
   27 H2O + 27 ATP + PAS_chr1-1_0081_sp => 27 H+ + 27 Phosphate + L-Glutamine + L-Glutamate + 27 ADP + L-Methionine + 4 L-Serine + 2 L-Alanine + 2 Glycine + L-Arginine + 2 L-Phenylalanine + 2 L-Lysine + L-Histidine + 2 L-Valine + L-Proline + L-Isoleucine  (cytoplasm)

7799. r_PAS_chr1-1_0103_SP_degradation
   26 H2O + 26 ATP + PAS_chr1-1_0103_sp => 26 H+ + 26 Phosphate + 2 L-Glutamine + 26 ADP + L-Methionine + 2 L-Serine + L-Alanine + L-Phenylalanine + L-Lysine + L-Tyrosine + 3 L-Threonine + 3 L-Leucine + L-Valine + 4 L-Isoleucine  (cytoplasm)

7800. r_PAS_chr1-1_0124_subunit_degradation
   119 H2O + 119 ATP + PAS_chr1-1_0124_subunit => 119 H+ + 119 Phosphate + 5 L-Glutamine + 6 L-Glutamate + 119 ADP + 3 L-Methionine + 8 L-Serine + 4 L-Alanine + 8 L-Aspartate + 3 Glycine + 7 L-Asparagine + 6 L-Arginine + L-Tryptophan + 2 L-Phenylalanine + 6 L-Lysine + 5 L-Tyrosine + L-Threonine + 3 L-Cysteine + 8 L-Leucine + 4 L-Histidine + 5 L-Valine + 4 L-Proline + 4 L-Isoleucine  (cytoplasm)

7801. r_PAS_chr1-1_0127_SP_degradation
   23 H2O + 23 ATP + PAS_chr1-1_0127_sp => 23 H+ + 23 Phosphate + 23 ADP + L-Methionine + 4 L-Serine + L-Alanine + 3 L-Phenylalanine + L-Lysine + L-Threonine + 3 L-Leucine + L-Histidine + 2 L-Valine + L-Isoleucine  (cytoplasm)

7802. r_PAS_chr1-1_0129_subunit_degradation
   521 H2O + 521 ATP + PAS_chr1-1_0129_subunit => 521 H+ + 521 Phosphate + 15 L-Glutamine + 23 L-Glutamate + 521 ADP + 6 L-Methionine + 27 L-Serine + 16 L-Alanine + 28 L-Aspartate + 19 Glycine + 26 L-Asparagine + 15 L-Arginine + 10 L-Tryptophan + 20 L-Phenylalanine + 26 L-Lysine + 15 L-Tyrosine + 19 L-Threonine + 8 L-Cysteine + 36 L-Leucine + 20 L-Histidine + 23 L-Valine + 23 L-Proline + 27 L-Isoleucine  (cytoplasm)

7803. r_PAS_chr1-1_0155_subunit_degradation
   286 H2O + 286 ATP + PAS_chr1-1_0155_subunit => 286 H+ + 286 Phosphate + 11 L-Glutamine + 19 L-Glutamate + 286 ADP + 2 L-Methionine + 21 L-Serine + 16 L-Alanine + 11 L-Aspartate + 14 Glycine + 6 L-Asparagine + 7 L-Arginine + L-Tryptophan + 5 L-Phenylalanine + 32 L-Lysine + 5 L-Tyrosine + 9 L-Threonine + L-Cysteine + 19 L-Leucine + 2 L-Histidine + 19 L-Valine + 13 L-Proline + 8 L-Isoleucine  (cytoplasm)

7804. r_PAS_chr1-1_0169_subunit_degradation
   297 H2O + 297 ATP + PAS_chr1-1_0169_subunit => 297 H+ + 297 Phosphate + 11 L-Glutamine + 19 L-Glutamate + 297 ADP + 8 L-Methionine + 8 L-Serine + 19 L-Alanine + 9 L-Aspartate + 15 Glycine + 13 L-Asparagine + 15 L-Arginine + 4 L-Tryptophan + 4 L-Phenylalanine + 11 L-Lysine + 7 L-Tyrosine + 15 L-Threonine + 2 L-Cysteine + 24 L-Leucine + 11 L-Histidine + 17 L-Valine + 7 L-Proline + 11 L-Isoleucine  (cytoplasm)

7805. r_PAS_chr1-1_0191_subunit_degradation
   266 H2O + 266 ATP + PAS_chr1-1_0191_subunit => 266 H+ + 266 Phosphate + 8 L-Glutamine + 6 L-Glutamate + 266 ADP + 3 L-Methionine + 22 L-Serine + 17 L-Alanine + 12 L-Aspartate + 13 Glycine + 13 L-Asparagine + 6 L-Arginine + 6 L-Phenylalanine + 15 L-Lysine + 3 L-Tyrosine + 18 L-Threonine + 27 L-Leucine + L-Histidine + 22 L-Valine + 5 L-Proline + 9 L-Isoleucine  (cytoplasm)

7806. r_PAS_chr1-1_0200_subunit_degradation
   553 H2O + 553 ATP + PAS_chr1-1_0200_subunit => 553 H+ + 553 Phosphate + 17 L-Glutamine + 26 L-Glutamate + 553 ADP + 7 L-Methionine + 37 L-Serine + 23 L-Alanine + 25 L-Aspartate + 26 Glycine + 25 L-Asparagine + 18 L-Arginine + 5 L-Tryptophan + 13 L-Phenylalanine + 32 L-Lysine + 18 L-Tyrosine + 18 L-Threonine + 3 L-Cysteine + 50 L-Leucine + 7 L-Histidine + 33 L-Valine + 20 L-Proline + 24 L-Isoleucine  (cytoplasm)

7807. r_PAS_chr1-1_0202_subunit_degradation
   590 H2O + 590 ATP + PAS_chr1-1_0202_subunit => 590 H+ + 590 Phosphate + 18 L-Glutamine + 29 L-Glutamate + 590 ADP + 12 L-Methionine + 35 L-Serine + 26 L-Alanine + 31 L-Aspartate + 23 Glycine + 24 L-Asparagine + 24 L-Arginine + 4 L-Tryptophan + 16 L-Phenylalanine + 21 L-Lysine + 21 L-Tyrosine + 22 L-Threonine + 4 L-Cysteine + 45 L-Leucine + 17 L-Histidine + 26 L-Valine + 26 L-Proline + 31 L-Isoleucine  (cytoplasm)

7808. r_PAS_chr1-1_0212_subunit_degradation
   481 H2O + 481 ATP + PAS_chr1-1_0212_subunit => 481 H+ + 481 Phosphate + 12 L-Glutamine + 13 L-Glutamate + 481 ADP + 7 L-Methionine + 41 L-Serine + 16 L-Alanine + 19 L-Aspartate + 26 Glycine + 15 L-Asparagine + 11 L-Arginine + L-Tryptophan + 19 L-Phenylalanine + 27 L-Lysine + 13 L-Tyrosine + 20 L-Threonine + 4 L-Cysteine + 47 L-Leucine + 12 L-Histidine + 23 L-Valine + 23 L-Proline + 22 L-Isoleucine  (cytoplasm)

7809. r_PAS_chr1-1_0215_SP_degradation
   26 H2O + 26 ATP + PAS_chr1-1_0215_sp => 26 H+ + 26 Phosphate + 26 ADP + L-Methionine + 2 L-Serine + 2 L-Alanine + 2 L-Asparagine + 2 L-Arginine + L-Phenylalanine + 4 L-Leucine + 3 L-Valine + 3 L-Isoleucine  (cytoplasm)

7810. r_PAS_chr1-1_0220_SP_degradation
   27 H2O + 27 ATP + PAS_chr1-1_0220_sp => 27 H+ + 27 Phosphate + L-Glutamate + 27 ADP + L-Methionine + 4 L-Serine + L-Alanine + 3 L-Aspartate + Glycine + 3 L-Asparagine + L-Tryptophan + L-Phenylalanine + L-Tyrosine + L-Threonine + L-Cysteine + L-Proline + L-Isoleucine  (cytoplasm)

7811. r_PAS_chr1-1_0221_subunit_degradation
   733 H2O + 733 ATP + PAS_chr1-1_0221_subunit => 733 H+ + 733 Phosphate + 13 L-Glutamine + 27 L-Glutamate + 733 ADP + 11 L-Methionine + 54 L-Serine + 29 L-Alanine + 17 L-Aspartate + 44 Glycine + 20 L-Asparagine + 18 L-Arginine + 8 L-Tryptophan + 45 L-Phenylalanine + 21 L-Lysine + 23 L-Tyrosine + 17 L-Threonine + 3 L-Cysteine + 70 L-Leucine + 10 L-Histidine + 48 L-Valine + 28 L-Proline + 59 L-Isoleucine  (cytoplasm)

7812. r_PAS_chr1-1_0233_subunit_degradation
   568 H2O + 568 ATP + PAS_chr1-1_0233_subunit => 568 H+ + 568 Phosphate + 17 L-Glutamine + 23 L-Glutamate + 568 ADP + 12 L-Methionine + 28 L-Serine + 31 L-Alanine + 30 L-Aspartate + 35 Glycine + 16 L-Asparagine + 19 L-Arginine + 5 L-Tryptophan + 17 L-Phenylalanine + 35 L-Lysine + 14 L-Tyrosine + 30 L-Threonine + L-Cysteine + 38 L-Leucine + 8 L-Histidine + 30 L-Valine + 15 L-Proline + 34 L-Isoleucine  (cytoplasm)

7813. r_PAS_chr1-1_0241_subunit_degradation
   657 H2O + 657 ATP + PAS_chr1-1_0241_subunit => 657 H+ + 657 Phosphate + 12 L-Glutamine + 36 L-Glutamate + 657 ADP + 7 L-Methionine + 39 L-Serine + 26 L-Alanine + 27 L-Aspartate + 24 Glycine + 26 L-Asparagine + 26 L-Arginine + 5 L-Tryptophan + 25 L-Phenylalanine + 44 L-Lysine + 18 L-Tyrosine + 27 L-Threonine + 4 L-Cysteine + 59 L-Leucine + 15 L-Histidine + 31 L-Valine + 28 L-Proline + 28 L-Isoleucine  (cytoplasm)

7814. r_PAS_chr1-1_0243_subunit_degradation
   356 H2O + 356 ATP + PAS_chr1-1_0243_subunit => 356 H+ + 356 Phosphate + 17 L-Glutamine + 17 L-Glutamate + 356 ADP + 5 L-Methionine + 28 L-Serine + 5 L-Alanine + 9 L-Aspartate + 20 Glycine + 15 L-Asparagine + 10 L-Arginine + L-Tryptophan + 9 L-Phenylalanine + 18 L-Lysine + 9 L-Tyrosine + 21 L-Threonine + 6 L-Cysteine + 29 L-Leucine + 8 L-Histidine + 15 L-Valine + 12 L-Proline + 21 L-Isoleucine  (cytoplasm)

7815. r_PAS_chr1-1_0259_subunit_degradation
   262 H2O + 262 ATP + PAS_chr1-1_0259_subunit => 262 H+ + 262 Phosphate + 5 L-Glutamine + 22 L-Glutamate + 262 ADP + 5 L-Methionine + 5 L-Serine + 8 L-Alanine + 34 L-Aspartate + 7 Glycine + 21 L-Asparagine + 6 L-Arginine + 11 L-Phenylalanine + 25 L-Lysine + 10 L-Tyrosine + L-Threonine + 18 L-Leucine + L-Histidine + 10 L-Valine + 7 L-Proline + 7 L-Isoleucine  (cytoplasm)

7816. r_PAS_chr1-1_0266_subunit_degradation
   1283 H2O + 1283 ATP + PAS_chr1-1_0266_subunit => 1283 H+ + 1283 Phosphate + 31 L-Glutamine + 55 L-Glutamate + 1283 ADP + 27 L-Methionine + 100 L-Serine + 59 L-Alanine + 33 L-Aspartate + 72 Glycine + 43 L-Asparagine + 39 L-Arginine + 11 L-Tryptophan + 61 L-Phenylalanine + 33 L-Lysine + 36 L-Tyrosine + 45 L-Threonine + 9 L-Cysteine + 106 L-Leucine + 30 L-Histidine + 86 L-Valine + 42 L-Proline + 70 L-Isoleucine  (cytoplasm)

7817. r_PAS_chr1-1_0286_SP_degradation
   27 H2O + 27 ATP + PAS_chr1-1_0286_sp => 27 H+ + 27 Phosphate + 3 L-Glutamine + L-Glutamate + 27 ADP + L-Methionine + L-Serine + L-Alanine + Glycine + L-Arginine + L-Phenylalanine + L-Tyrosine + 4 L-Threonine + 2 L-Histidine + 2 L-Proline + 2 L-Isoleucine  (cytoplasm)

7818. r_PAS_chr1-1_0287_SP_degradation
   27 H2O + 27 ATP + PAS_chr1-1_0287_sp => 27 H+ + 27 Phosphate + 3 L-Glutamate + 27 ADP + L-Methionine + 3 L-Serine + L-Alanine + 2 L-Aspartate + 2 L-Asparagine + L-Arginine + L-Phenylalanine + L-Lysine + 3 L-Threonine + L-Histidine + 2 L-Valine  (cytoplasm)

7819. r_PAS_chr1-1_0315_subunit_degradation
   109 H2O + 109 ATP + PAS_chr1-1_0315_subunit => 109 H+ + 109 Phosphate + 8 L-Glutamine + 9 L-Glutamate + 109 ADP + 2 L-Methionine + 4 L-Serine + 8 L-Alanine + 3 L-Aspartate + 4 Glycine + 5 L-Asparagine + 6 L-Arginine + 4 L-Phenylalanine + 11 L-Lysine + 2 L-Tyrosine + 5 L-Threonine + 6 L-Leucine + 2 L-Histidine + L-Valine + L-Proline + 4 L-Isoleucine  (cytoplasm)

7820. r_PAS_chr1-1_0319_subunit_degradation
   458 H2O + 458 ATP + PAS_chr1-1_0319_subunit => 458 H+ + 458 Phosphate + 10 L-Glutamine + 23 L-Glutamate + 458 ADP + 9 L-Methionine + 29 L-Serine + 30 L-Alanine + 21 L-Aspartate + 27 Glycine + 19 L-Asparagine + 12 L-Arginine + 4 L-Tryptophan + 17 L-Phenylalanine + 27 L-Lysine + 12 L-Tyrosine + 17 L-Threonine + 3 L-Cysteine + 26 L-Leucine + 10 L-Histidine + 24 L-Valine + 15 L-Proline + 19 L-Isoleucine  (cytoplasm)

7821. r_PAS_chr1-1_0322_subunit_degradation
   165 H2O + 165 ATP + PAS_chr1-1_0322_subunit => 165 H+ + 165 Phosphate + 3 L-Glutamine + 11 L-Glutamate + 165 ADP + 3 L-Methionine + 7 L-Serine + 15 L-Alanine + 6 L-Aspartate + 3 Glycine + 4 L-Asparagine + 6 L-Arginine + L-Tryptophan + 4 L-Phenylalanine + 10 L-Lysine + 4 L-Tyrosine + 7 L-Threonine + L-Cysteine + 18 L-Leucine + 2 L-Histidine + 8 L-Valine + 7 L-Proline + 8 L-Isoleucine  (cytoplasm)

7822. r_PAS_chr1-1_0341_SP_degradation
   27 H2O + 27 ATP + PAS_chr1-1_0341_sp => 27 H+ + 27 Phosphate + 4 L-Glutamate + 27 ADP + L-Methionine + 3 L-Serine + L-Aspartate + Glycine + L-Asparagine + L-Phenylalanine + 2 L-Lysine + L-Tyrosine + 2 L-Threonine + L-Leucine + L-Histidine + L-Valine + L-Isoleucine  (cytoplasm)

7823. r_PAS_chr1-1_0354_SP_degradation
   27 H2O + 27 ATP + PAS_chr1-1_0354_sp => 27 H+ + 27 Phosphate + 2 L-Glutamate + 27 ADP + 2 L-Methionine + 4 L-Serine + 2 L-Alanine + 2 L-Aspartate + Glycine + L-Arginine + L-Lysine + L-Threonine + 3 L-Leucine + L-Histidine + L-Valine  (cytoplasm)

7824. r_PAS_chr1-1_0358_SP_degradation
   27 H2O + 27 ATP + PAS_chr1-1_0358_sp => 27 H+ + 27 Phosphate + 2 L-Glutamate + 27 ADP + L-Methionine + 3 L-Serine + L-Alanine + 2 Glycine + 2 L-Asparagine + 4 L-Arginine + 2 L-Lysine + L-Threonine + L-Leucine + 2 L-Isoleucine  (cytoplasm)

7825. r_PAS_chr1-1_0391_SP_degradation
   23 H2O + 23 ATP + PAS_chr1-1_0391_sp => 23 H+ + 23 Phosphate + L-Glutamine + L-Glutamate + 23 ADP + L-Methionine + 4 L-Serine + 3 L-Alanine + 2 Glycine + 5 L-Leucine + L-Valine  (cytoplasm)

7826. r_PAS_chr1-1_0392_subunit_degradation
   621 H2O + 621 ATP + PAS_chr1-1_0392_subunit => 621 H+ + 621 Phosphate + 22 L-Glutamine + 35 L-Glutamate + 621 ADP + 13 L-Methionine + 44 L-Serine + 14 L-Alanine + 25 L-Aspartate + 27 Glycine + 15 L-Asparagine + 26 L-Arginine + 9 L-Tryptophan + 31 L-Phenylalanine + 32 L-Lysine + 9 L-Tyrosine + 27 L-Threonine + 11 L-Cysteine + 44 L-Leucine + 13 L-Histidine + 30 L-Valine + 23 L-Proline + 29 L-Isoleucine  (cytoplasm)

7827. r_PAS_chr1-1_0393_SP_degradation
   27 H2O + 27 ATP + PAS_chr1-1_0393_sp => 27 H+ + 27 Phosphate + 27 ADP + L-Methionine + 3 L-Serine + L-Alanine + 2 L-Aspartate + Glycine + 4 L-Asparagine + 2 L-Arginine + 3 L-Tyrosine + L-Threonine + L-Leucine + 2 L-Proline  (cytoplasm)

7828. r_PAS_chr1-1_0395_SP_degradation
   27 H2O + 27 ATP + PAS_chr1-1_0395_sp => 27 H+ + 27 Phosphate + 3 L-Glutamate + 27 ADP + L-Methionine + L-Serine + L-Alanine + 3 L-Aspartate + L-Asparagine + L-Arginine + L-Phenylalanine + 2 L-Threonine + 2 L-Leucine + L-Histidine + 3 L-Valine + L-Proline  (cytoplasm)

7829. r_PAS_chr1-1_0401_SP_degradation
   27 H2O + 27 ATP + PAS_chr1-1_0401_sp => 27 H+ + 27 Phosphate + L-Glutamine + 2 L-Glutamate + 27 ADP + L-Methionine + 2 L-Serine + L-Alanine + 2 L-Aspartate + 2 Glycine + L-Arginine + L-Phenylalanine + 2 L-Lysine + L-Tyrosine + L-Leucine + L-Histidine + L-Valine + L-Proline + L-Isoleucine  (cytoplasm)

7830. r_PAS_chr1-1_0411_SP_degradation
   27 H2O + 27 ATP + PAS_chr1-1_0411_sp => 27 H+ + 27 Phosphate + L-Glutamate + 27 ADP + L-Methionine + L-Serine + 2 L-Alanine + L-Aspartate + 2 Glycine + L-Asparagine + L-Phenylalanine + L-Lysine + L-Threonine + 2 L-Leucine + L-Histidine + 2 L-Valine + 2 L-Proline + 2 L-Isoleucine  (cytoplasm)

7831. r_PAS_chr1-1_0432_subunit_degradation
   517 H2O + 517 ATP + PAS_chr1-1_0432_subunit => 517 H+ + 517 Phosphate + 10 L-Glutamine + 32 L-Glutamate + 517 ADP + 8 L-Methionine + 30 L-Serine + 30 L-Alanine + 16 L-Aspartate + 35 Glycine + 22 L-Asparagine + 25 L-Arginine + 7 L-Tryptophan + 15 L-Phenylalanine + 24 L-Lysine + 16 L-Tyrosine + 25 L-Threonine + 2 L-Cysteine + 35 L-Leucine + 5 L-Histidine + 29 L-Valine + 14 L-Proline + 19 L-Isoleucine  (cytoplasm)

7832. r_PAS_chr1-1_0459_SP_degradation
   27 H2O + 27 ATP + PAS_chr1-1_0459_sp => 27 H+ + 27 Phosphate + L-Glutamate + 27 ADP + L-Methionine + L-Serine + 2 L-Alanine + 4 L-Asparagine + L-Arginine + 2 L-Lysine + L-Tyrosine + L-Leucine + L-Valine + 2 L-Proline + 4 L-Isoleucine  (cytoplasm)

7833. r_PAS_chr1-1_0475_subunit_degradation
   609 H2O + 609 ATP + PAS_chr1-1_0475_subunit => 609 H+ + 609 Phosphate + 15 L-Glutamine + 40 L-Glutamate + 609 ADP + 5 L-Methionine + 33 L-Serine + 41 L-Alanine + 16 L-Aspartate + 39 Glycine + 11 L-Asparagine + 22 L-Arginine + 6 L-Tryptophan + 20 L-Phenylalanine + 35 L-Lysine + 17 L-Tyrosine + 22 L-Threonine + 55 L-Leucine + 12 L-Histidine + 32 L-Valine + 25 L-Proline + 24 L-Isoleucine  (cytoplasm)

7834. r_PAS_chr1-1_0484_subunit_degradation
   227 H2O + 227 ATP + PAS_chr1-1_0484_subunit => 227 H+ + 227 Phosphate + 10 L-Glutamine + 14 L-Glutamate + 227 ADP + 4 L-Methionine + 12 L-Serine + 16 L-Alanine + 11 L-Aspartate + 5 Glycine + 7 L-Asparagine + 6 L-Arginine + 2 L-Tryptophan + 8 L-Phenylalanine + 19 L-Lysine + 2 L-Tyrosine + 15 L-Threonine + 19 L-Leucine + 2 L-Histidine + 12 L-Valine + 5 L-Proline + 7 L-Isoleucine  (cytoplasm)

7835. r_PAS_chr1-1_0498_SP_degradation
   27 H2O + 27 ATP + PAS_chr1-1_0498_sp => 27 H+ + 27 Phosphate + L-Glutamate + 27 ADP + L-Methionine + L-Serine + L-Tryptophan + 2 L-Phenylalanine + L-Lysine + L-Tyrosine + 6 L-Leucine + 3 L-Valine + 2 L-Proline + 2 L-Isoleucine  (cytoplasm)

7836. r_PAS_chr1-3_0024_subunit_degradation
   655 H2O + 655 ATP + PAS_chr1-3_0024_subunit => 655 H+ + 655 Phosphate + 12 L-Glutamine + 26 L-Glutamate + 655 ADP + 11 L-Methionine + 37 L-Serine + 43 L-Alanine + 29 L-Aspartate + 46 Glycine + 22 L-Asparagine + 13 L-Arginine + 4 L-Tryptophan + 23 L-Phenylalanine + 37 L-Lysine + 12 L-Tyrosine + 37 L-Threonine + 8 L-Cysteine + 45 L-Leucine + 11 L-Histidine + 40 L-Valine + 17 L-Proline + 32 L-Isoleucine  (cytoplasm)

7837. r_PAS_chr1-3_0052_subunit_degradation
   514 H2O + 514 ATP + PAS_chr1-3_0052_subunit => 514 H+ + 514 Phosphate + 11 L-Glutamine + 29 L-Glutamate + 514 ADP + 17 L-Methionine + 27 L-Serine + 27 L-Alanine + 14 L-Aspartate + 21 Glycine + 21 L-Asparagine + 24 L-Arginine + 2 L-Tryptophan + 11 L-Phenylalanine + 31 L-Lysine + 11 L-Tyrosine + 32 L-Threonine + 12 L-Cysteine + 35 L-Leucine + 10 L-Histidine + 22 L-Valine + 16 L-Proline + 24 L-Isoleucine  (cytoplasm)

7838. r_PAS_chr1-3_0070_subunit_degradation
   377 H2O + 377 ATP + PAS_chr1-3_0070_subunit => 377 H+ + 377 Phosphate + 9 L-Glutamine + 24 L-Glutamate + 377 ADP + 5 L-Methionine + 16 L-Serine + 13 L-Alanine + 18 L-Aspartate + 18 Glycine + 22 L-Asparagine + 8 L-Arginine + 5 L-Tryptophan + 15 L-Phenylalanine + 26 L-Lysine + 14 L-Tyrosine + 16 L-Threonine + L-Cysteine + 22 L-Leucine + 7 L-Histidine + 20 L-Valine + 14 L-Proline + 18 L-Isoleucine  (cytoplasm)

7839. r_PAS_chr1-3_0081_SP_degradation
   27 H2O + 27 ATP + PAS_chr1-3_0081_sp => 27 H+ + 27 Phosphate + 27 ADP + L-Methionine + L-Serine + 3 L-Alanine + L-Aspartate + Glycine + L-Asparagine + L-Tryptophan + 3 L-Phenylalanine + 2 L-Tyrosine + 2 L-Threonine + 2 L-Leucine + 3 L-Isoleucine  (cytoplasm)

7840. r_PAS_chr1-3_0083_subunit_degradation
   2867 H2O + 2867 ATP + PAS_chr1-3_0083_subunit => 2867 H+ + 2867 Phosphate + 86 L-Glutamine + 170 L-Glutamate + 2867 ADP + 43 L-Methionine + 162 L-Serine + 100 L-Alanine + 131 L-Aspartate + 98 Glycine + 131 L-Asparagine + 106 L-Arginine + 28 L-Tryptophan + 109 L-Phenylalanine + 176 L-Lysine + 94 L-Tyrosine + 117 L-Threonine + 38 L-Cysteine + 233 L-Leucine + 44 L-Histidine + 122 L-Valine + 82 L-Proline + 137 L-Isoleucine  (cytoplasm)

7841. r_PAS_chr1-3_0094_subunit_degradation
   573 H2O + 573 ATP + PAS_chr1-3_0094_subunit => 573 H+ + 573 Phosphate + 11 L-Glutamine + 40 L-Glutamate + 573 ADP + 19 L-Methionine + 26 L-Serine + 49 L-Alanine + 20 L-Aspartate + 27 Glycine + 13 L-Asparagine + 23 L-Arginine + L-Tryptophan + 15 L-Phenylalanine + 38 L-Lysine + 7 L-Tyrosine + 32 L-Threonine + 33 L-Leucine + 2 L-Histidine + 32 L-Valine + 29 L-Proline + 25 L-Isoleucine  (cytoplasm)

7842. r_PAS_chr1-3_0104_subunit_degradation
   1014 H2O + 1014 ATP + PAS_chr1-3_0104_subunit => 1014 H+ + 1014 Phosphate + 23 L-Glutamine + 42 L-Glutamate + 1014 ADP + 17 L-Methionine + 43 L-Serine + 73 L-Alanine + 49 L-Aspartate + 74 Glycine + 43 L-Asparagine + 31 L-Arginine + 10 L-Tryptophan + 25 L-Phenylalanine + 46 L-Lysine + 25 L-Tyrosine + 51 L-Threonine + 9 L-Cysteine + 64 L-Leucine + 16 L-Histidine + 49 L-Valine + 42 L-Proline + 49 L-Isoleucine  (cytoplasm)

7843. r_PAS_chr1-3_0117_SP_degradation
   27 H2O + 27 ATP + PAS_chr1-3_0117_sp => 27 H+ + 27 Phosphate + L-Glutamine + 27 ADP + L-Methionine + L-Serine + 2 L-Alanine + L-Aspartate + Glycine + L-Arginine + L-Tryptophan + L-Lysine + 4 L-Tyrosine + L-Leucine + L-Histidine + L-Valine + 2 L-Proline + 2 L-Isoleucine  (cytoplasm)

7844. r_PAS_chr1-3_0138_SP_degradation
   27 H2O + 27 ATP + PAS_chr1-3_0138_sp => 27 H+ + 27 Phosphate + L-Glutamate + 27 ADP + 2 L-Methionine + 3 L-Serine + L-Alanine + L-Asparagine + 3 L-Arginine + 2 L-Phenylalanine + L-Threonine + 4 L-Leucine + 2 L-Valine + L-Isoleucine  (cytoplasm)

7845. r_PAS_chr1-3_0153_SP_degradation
   27 H2O + 27 ATP + PAS_chr1-3_0153_sp => 27 H+ + 27 Phosphate + 5 L-Glutamate + 27 ADP + L-Methionine + 4 L-Serine + L-Alanine + 2 L-Aspartate + 3 L-Lysine + 2 L-Threonine + 2 L-Leucine + L-Isoleucine  (cytoplasm)

7846. r_PAS_chr1-3_0156_SP_degradation
   27 H2O + 27 ATP + PAS_chr1-3_0156_sp => 27 H+ + 27 Phosphate + 27 ADP + L-Methionine + 3 L-Serine + 3 L-Alanine + Glycine + 2 L-Phenylalanine + L-Lysine + 2 L-Tyrosine + L-Threonine + L-Cysteine + 3 L-Leucine + 3 L-Valine  (cytoplasm)

7847. r_PAS_chr1-3_0185_subunit_degradation
   591 H2O + 591 ATP + PAS_chr1-3_0185_subunit => 591 H+ + 591 Phosphate + 25 L-Glutamine + 42 L-Glutamate + 591 ADP + 11 L-Methionine + 25 L-Serine + 27 L-Alanine + 23 L-Aspartate + 26 Glycine + 18 L-Asparagine + 27 L-Arginine + 8 L-Tryptophan + 12 L-Phenylalanine + 43 L-Lysine + 17 L-Tyrosine + 23 L-Threonine + 3 L-Cysteine + 41 L-Leucine + 20 L-Histidine + 17 L-Valine + 14 L-Proline + 34 L-Isoleucine  (cytoplasm)

7848. r_PAS_chr1-3_0190_subunit_degradation
   184 H2O + 184 ATP + PAS_chr1-3_0190_subunit => 184 H+ + 184 Phosphate + 7 L-Glutamine + 6 L-Glutamate + 184 ADP + 3 L-Methionine + 12 L-Serine + 5 L-Alanine + 9 L-Aspartate + 5 Glycine + 7 L-Asparagine + 7 L-Arginine + 2 L-Tryptophan + 9 L-Phenylalanine + 12 L-Lysine + 5 L-Tyrosine + 9 L-Threonine + 3 L-Cysteine + 15 L-Leucine + 5 L-Histidine + 8 L-Valine + 6 L-Proline + 8 L-Isoleucine  (cytoplasm)

7849. r_PAS_chr1-3_0194_subunit_degradation
   552 H2O + 552 ATP + PAS_chr1-3_0194_subunit => 552 H+ + 552 Phosphate + 11 L-Glutamine + 9 L-Glutamate + 552 ADP + 14 L-Methionine + 41 L-Serine + 42 L-Alanine + 11 L-Aspartate + 27 Glycine + 19 L-Asparagine + 21 L-Arginine + 11 L-Tryptophan + 26 L-Phenylalanine + 23 L-Lysine + 18 L-Tyrosine + 25 L-Threonine + 7 L-Cysteine + 42 L-Leucine + 6 L-Histidine + 29 L-Valine + 23 L-Proline + 21 L-Isoleucine  (cytoplasm)

7850. r_PAS_chr1-3_0206_subunit_degradation
   741 H2O + 741 ATP + PAS_chr1-3_0206_subunit => 741 H+ + 741 Phosphate + 13 L-Glutamine + 21 L-Glutamate + 741 ADP + 19 L-Methionine + 68 L-Serine + 43 L-Alanine + 17 L-Aspartate + 47 Glycine + 13 L-Asparagine + 17 L-Arginine + 8 L-Tryptophan + 30 L-Phenylalanine + 16 L-Lysine + 26 L-Tyrosine + 41 L-Threonine + 14 L-Cysteine + 64 L-Leucine + 7 L-Histidine + 33 L-Valine + 23 L-Proline + 51 L-Isoleucine  (cytoplasm)

7851. r_PAS_chr1-3_0210_subunit_degradation
   182 H2O + 182 ATP + PAS_chr1-3_0210_subunit => 182 H+ + 182 Phosphate + 5 L-Glutamine + 8 L-Glutamate + 182 ADP + 4 L-Methionine + 8 L-Serine + 5 L-Alanine + 8 L-Aspartate + 9 Glycine + 7 L-Asparagine + 9 L-Arginine + 5 L-Tryptophan + 6 L-Phenylalanine + 12 L-Lysine + 9 L-Tyrosine + 10 L-Threonine + L-Cysteine + 7 L-Leucine + 3 L-Histidine + 11 L-Valine + 11 L-Proline + 3 L-Isoleucine  (cytoplasm)

7852. r_PAS_chr1-3_0212_SP_degradation
   27 H2O + 27 ATP + PAS_chr1-3_0212_sp => 27 H+ + 27 Phosphate + L-Glutamate + 27 ADP + L-Methionine + 2 L-Serine + Glycine + 2 L-Phenylalanine + 2 L-Threonine + 4 L-Leucine + L-Histidine + 4 L-Valine + L-Proline + 2 L-Isoleucine  (cytoplasm)

7853. r_PAS_chr1-3_0218_SP_degradation
   27 H2O + 27 ATP + PAS_chr1-3_0218_sp => 27 H+ + 27 Phosphate + L-Glutamate + 27 ADP + L-Methionine + 2 L-Alanine + L-Tryptophan + L-Phenylalanine + 2 L-Lysine + L-Tyrosine + L-Threonine + L-Cysteine + 5 L-Leucine + L-Histidine + L-Valine + 3 L-Isoleucine  (cytoplasm)

7854. r_PAS_chr1-3_0220_subunit_degradation
   505 H2O + 505 ATP + PAS_chr1-3_0220_subunit => 505 H+ + 505 Phosphate + 11 L-Glutamine + 23 L-Glutamate + 505 ADP + 10 L-Methionine + 29 L-Serine + 22 L-Alanine + 21 L-Aspartate + 19 Glycine + 25 L-Asparagine + 14 L-Arginine + L-Tryptophan + 11 L-Phenylalanine + 32 L-Lysine + 22 L-Tyrosine + 21 L-Threonine + 8 L-Cysteine + 40 L-Leucine + 9 L-Histidine + 26 L-Valine + 20 L-Proline + 26 L-Isoleucine  (cytoplasm)

7855. r_PAS_chr1-3_0226_SP_degradation
   24 H2O + 24 ATP + PAS_chr1-3_0226_sp => 24 H+ + 24 Phosphate + 24 ADP + 2 L-Methionine + 4 L-Serine + L-Alanine + Glycine + L-Phenylalanine + L-Lysine + 2 L-Cysteine + 5 L-Leucine + L-Valine + L-Isoleucine  (cytoplasm)

7856. r_PAS_chr1-3_0238_subunit_degradation
   638 H2O + 638 ATP + PAS_chr1-3_0238_subunit => 638 H+ + 638 Phosphate + 19 L-Glutamine + 18 L-Glutamate + 638 ADP + 9 L-Methionine + 41 L-Serine + 14 L-Alanine + 30 L-Aspartate + 19 Glycine + 36 L-Asparagine + 19 L-Arginine + 7 L-Tryptophan + 22 L-Phenylalanine + 40 L-Lysine + 30 L-Tyrosine + 37 L-Threonine + 5 L-Cysteine + 62 L-Leucine + 12 L-Histidine + 25 L-Valine + 23 L-Proline + 24 L-Isoleucine  (cytoplasm)

7857. r_PAS_chr1-3_0244_subunit_degradation
   631 H2O + 631 ATP + PAS_chr1-3_0244_subunit => 631 H+ + 631 Phosphate + 13 L-Glutamine + 34 L-Glutamate + 631 ADP + 14 L-Methionine + 33 L-Serine + 31 L-Alanine + 38 L-Aspartate + 38 Glycine + 16 L-Asparagine + 30 L-Arginine + 3 L-Tryptophan + 20 L-Phenylalanine + 40 L-Lysine + 18 L-Tyrosine + 21 L-Threonine + 5 L-Cysteine + 43 L-Leucine + 4 L-Histidine + 43 L-Valine + 12 L-Proline + 31 L-Isoleucine  (cytoplasm)

7858. r_PAS_chr1-3_0248_SP_degradation
   23 H2O + 23 ATP + PAS_chr1-3_0248_sp => 23 H+ + 23 Phosphate + 23 ADP + L-Methionine + 2 L-Serine + L-Alanine + Glycine + L-Lysine + 3 L-Threonine + L-Cysteine + 4 L-Leucine + 2 L-Valine + 2 L-Isoleucine  (cytoplasm)

7859. r_PAS_chr1-3_0250_subunit_degradation
   461 H2O + 461 ATP + PAS_chr1-3_0250_subunit => 461 H+ + 461 Phosphate + 15 L-Glutamine + 16 L-Glutamate + 461 ADP + 7 L-Methionine + 22 L-Serine + 30 L-Alanine + 11 L-Aspartate + 30 Glycine + 10 L-Asparagine + 28 L-Arginine + L-Tryptophan + 26 L-Phenylalanine + 17 L-Lysine + 17 L-Tyrosine + 17 L-Threonine + L-Cysteine + 35 L-Leucine + 7 L-Histidine + 29 L-Valine + 15 L-Proline + 22 L-Isoleucine  (cytoplasm)

7860. r_PAS_chr1-3_0251_SP_degradation
   27 H2O + 27 ATP + PAS_chr1-3_0251_sp => 27 H+ + 27 Phosphate + 27 ADP + L-Methionine + L-Serine + 2 L-Alanine + L-Aspartate + Glycine + 2 L-Asparagine + 2 L-Arginine + L-Lysine + 4 L-Tyrosine + 2 L-Leucine + L-Histidine + 3 L-Proline  (cytoplasm)

7861. r_PAS_chr1-3_0269_subunit_degradation
   614 H2O + 614 ATP + PAS_chr1-3_0269_subunit => 614 H+ + 614 Phosphate + 19 L-Glutamine + 26 L-Glutamate + 614 ADP + 17 L-Methionine + 24 L-Serine + 31 L-Alanine + 26 L-Aspartate + 31 Glycine + 29 L-Asparagine + 25 L-Arginine + 2 L-Tryptophan + 10 L-Phenylalanine + 36 L-Lysine + 21 L-Tyrosine + 26 L-Threonine + 4 L-Cysteine + 47 L-Leucine + 11 L-Histidine + 39 L-Valine + 19 L-Proline + 31 L-Isoleucine  (cytoplasm)

7862. r_PAS_chr1-3_0271_subunit_degradation
   569 H2O + 569 ATP + PAS_chr1-3_0271_subunit => 569 H+ + 569 Phosphate + 21 L-Glutamine + 27 L-Glutamate + 569 ADP + 14 L-Methionine + 26 L-Serine + 21 L-Alanine + 25 L-Aspartate + 26 Glycine + 22 L-Asparagine + 27 L-Arginine + 4 L-Tryptophan + 18 L-Phenylalanine + 32 L-Lysine + 16 L-Tyrosine + 15 L-Threonine + 8 L-Cysteine + 45 L-Leucine + 13 L-Histidine + 24 L-Valine + 25 L-Proline + 30 L-Isoleucine  (cytoplasm)

7863. r_PAS_chr1-3_0273_SP_degradation
   27 H2O + 27 ATP + PAS_chr1-3_0273_sp => 27 H+ + 27 Phosphate + 27 ADP + L-Methionine + 2 L-Serine + 5 L-Alanine + L-Aspartate + L-Arginine + L-Threonine + L-Cysteine + 4 L-Leucine + L-Histidine + 2 L-Valine + L-Proline + L-Isoleucine  (cytoplasm)

7864. r_PAS_chr1-4_0017_SP_degradation
   27 H2O + 27 ATP + PAS_chr1-4_0017_sp => 27 H+ + 27 Phosphate + L-Glutamine + L-Glutamate + 27 ADP + 2 L-Methionine + Glycine + L-Asparagine + 3 L-Phenylalanine + L-Tyrosine + 4 L-Threonine + L-Cysteine + 3 L-Leucine + 2 L-Valine + L-Proline  (cytoplasm)

7865. r_PAS_chr1-4_0019_subunit_degradation
   711 H2O + 711 ATP + PAS_chr1-4_0019_subunit => 711 H+ + 711 Phosphate + 24 L-Glutamine + 27 L-Glutamate + 711 ADP + 10 L-Methionine + 60 L-Serine + 25 L-Alanine + 21 L-Aspartate + 32 Glycine + 28 L-Asparagine + 38 L-Arginine + 6 L-Tryptophan + 31 L-Phenylalanine + 39 L-Lysine + 25 L-Tyrosine + 23 L-Threonine + 3 L-Cysteine + 45 L-Leucine + 12 L-Histidine + 35 L-Valine + 28 L-Proline + 36 L-Isoleucine  (cytoplasm)

7866. r_PAS_chr1-4_0039_subunit_degradation
   144 H2O + 144 ATP + PAS_chr1-4_0039_subunit => 144 H+ + 144 Phosphate + 9 L-Glutamate + 144 ADP + 2 L-Methionine + 9 L-Serine + 9 L-Alanine + 6 L-Aspartate + 2 Glycine + 6 L-Asparagine + 10 L-Arginine + L-Tryptophan + 5 L-Phenylalanine + 10 L-Lysine + 4 L-Tyrosine + 3 L-Threonine + L-Cysteine + 5 L-Leucine + 3 L-Histidine + 7 L-Valine + 10 L-Proline + 10 L-Isoleucine  (cytoplasm)

7867. r_PAS_chr1-4_0050_SP_degradation
   27 H2O + 27 ATP + PAS_chr1-4_0050_sp => 27 H+ + 27 Phosphate + 27 ADP + 2 L-Methionine + 3 L-Serine + L-Alanine + Glycine + L-Arginine + 3 L-Phenylalanine + 2 L-Lysine + 2 L-Threonine + 3 L-Leucine + 3 L-Isoleucine  (cytoplasm)

7868. r_PAS_chr1-4_0058_subunit_degradation
   890 H2O + 890 ATP + PAS_chr1-4_0058_subunit => 890 H+ + 890 Phosphate + 18 L-Glutamine + 52 L-Glutamate + 890 ADP + 17 L-Methionine + 52 L-Serine + 34 L-Alanine + 35 L-Aspartate + 56 Glycine + 26 L-Asparagine + 30 L-Arginine + 5 L-Tryptophan + 29 L-Phenylalanine + 50 L-Lysine + 35 L-Tyrosine + 33 L-Threonine + 8 L-Cysteine + 62 L-Leucine + 20 L-Histidine + 51 L-Valine + 35 L-Proline + 38 L-Isoleucine  (cytoplasm)

7869. r_PAS_chr1-4_0071_subunit_degradation
   289 H2O + 289 ATP + PAS_chr1-4_0071_subunit => 289 H+ + 289 Phosphate + 10 L-Glutamine + 16 L-Glutamate + 289 ADP + 2 L-Methionine + 22 L-Serine + 15 L-Alanine + 8 L-Aspartate + 14 Glycine + 15 L-Asparagine + 7 L-Arginine + 6 L-Tryptophan + 9 L-Phenylalanine + 18 L-Lysine + 9 L-Tyrosine + 10 L-Threonine + 21 L-Leucine + 7 L-Histidine + 15 L-Valine + 9 L-Proline + 11 L-Isoleucine  (cytoplasm)

7870. r_PAS_chr1-4_0090_SP_degradation
   27 H2O + 27 ATP + PAS_chr1-4_0090_sp => 27 H+ + 27 Phosphate + L-Glutamate + 27 ADP + L-Methionine + 7 L-Serine + 4 L-Aspartate + 2 Glycine + L-Asparagine + L-Phenylalanine + L-Lysine + L-Leucine + 2 L-Isoleucine  (cytoplasm)

7871. r_PAS_chr1-4_0093_SP_degradation
   27 H2O + 27 ATP + PAS_chr1-4_0093_sp => 27 H+ + 27 Phosphate + 2 L-Glutamate + 27 ADP + L-Methionine + 4 L-Serine + L-Aspartate + Glycine + L-Asparagine + L-Phenylalanine + 6 L-Lysine + 2 L-Tyrosine + L-Leucine + L-Valine  (cytoplasm)

7872. r_PAS_chr1-4_0104_subunit_degradation
   586 H2O + 586 ATP + PAS_chr1-4_0104_subunit => 586 H+ + 586 Phosphate + 23 L-Glutamine + 29 L-Glutamate + 586 ADP + 9 L-Methionine + 41 L-Serine + 25 L-Alanine + 23 L-Aspartate + 17 Glycine + 37 L-Asparagine + 25 L-Arginine + 2 L-Tryptophan + 21 L-Phenylalanine + 28 L-Lysine + 17 L-Tyrosine + 21 L-Threonine + 9 L-Cysteine + 50 L-Leucine + 6 L-Histidine + 25 L-Valine + 18 L-Proline + 26 L-Isoleucine  (cytoplasm)

7873. r_PAS_chr1-4_0124_subunit_degradation
   559 H2O + 559 ATP + PAS_chr1-4_0124_subunit => 559 H+ + 559 Phosphate + 13 L-Glutamine + 16 L-Glutamate + 559 ADP + 8 L-Methionine + 46 L-Serine + 13 L-Alanine + 21 L-Aspartate + 29 Glycine + 20 L-Asparagine + 18 L-Arginine + 4 L-Tryptophan + 16 L-Phenylalanine + 26 L-Lysine + 8 L-Tyrosine + 32 L-Threonine + 6 L-Cysteine + 41 L-Leucine + 20 L-Histidine + 33 L-Valine + 25 L-Proline + 36 L-Isoleucine  (cytoplasm)

7874. r_PAS_chr1-4_0149_SP_degradation
   36 H2O + 36 ATP + PAS_chr1-4_0149_sp => 36 H+ + 36 Phosphate + L-Glutamine + L-Glutamate + 36 ADP + L-Methionine + 4 L-Serine + L-Alanine + L-Aspartate + Glycine + L-Asparagine + L-Tryptophan + 3 L-Threonine + L-Cysteine + 3 L-Leucine + L-Histidine + 2 L-Valine + 6 L-Isoleucine  (cytoplasm)

7875. r_PAS_chr1-4_0187_SP_degradation
   27 H2O + 27 ATP + PAS_chr1-4_0187_sp => 27 H+ + 27 Phosphate + 3 L-Glutamine + 27 ADP + 2 L-Methionine + L-Serine + 2 L-Alanine + 2 L-Asparagine + L-Arginine + L-Phenylalanine + L-Threonine + 5 L-Leucine + 2 L-Valine + L-Isoleucine  (cytoplasm)

7876. r_PAS_chr1-4_0207_subunit_degradation
   211 H2O + 211 ATP + PAS_chr1-4_0207_subunit => 211 H+ + 211 Phosphate + 12 L-Glutamine + 17 L-Glutamate + 211 ADP + 6 L-Methionine + 12 L-Serine + 13 L-Alanine + 8 L-Aspartate + 8 Glycine + 4 L-Asparagine + 9 L-Arginine + L-Tryptophan + 7 L-Phenylalanine + 9 L-Lysine + 4 L-Tyrosine + 9 L-Threonine + 2 L-Cysteine + 13 L-Leucine + L-Histidine + 10 L-Valine + 11 L-Proline + 8 L-Isoleucine  (cytoplasm)